Path2Models BMID000000140948: Selenocompound metabolism
Organism: Bifidobacterium longum (strain DJO10A)
9 reactions and 15 genes.
The model assigns no subsystems; reactions are grouped by the KEGG pathway of their KEGG reaction, so a group may be only a fragment of its pathway. Arrows are two-way because the pipeline did not curate directions.

- 2 H(+) + 3 H2O + 3 NADP(+) + hydrogen selenide <-> 5 H(+) + selenous acid + 3 NADPH in the intracellular. Hydrogen selenide:NADP+ oxidoreductase (EC 1.8.1.2, 1.8.1.9), encoded by BLD_1406 or BLD_1444. KEGG R03596.
- diphosphate(3-) + AMP + Sem-tRNA(Met) <-> L-selenomethionine + ATP + tRNA(Met) in the intracellular. Selenomethionine:tRNAMet ligase (AMP-forming) (EC 6.1.1.10), encoded by BLD_1531. KEGG R04773.
- 5 H(+) + L-selenomethionine + tetrahydropteroyltri-L-glutamate(4-) <-> 5 H(+) + selenohomocysteine + 5-methyltetrahydropteroyltri-L-glutamate(4-) in the intracellular. 5-methyltetrahydropteroyltri-L-glutamate:L-selenohomocysteine Se-methyltransferase (EC 2.1.1.13, 2.1.1.14), encoded by BLD_0538 or MetaCyc_GJB4_557_MONOMER. KEGG R09365.
- 2 H(+) + NH4(+) + pyruvate + selenohomocysteine <-> 2 H(+) + L-selenocystathionine + H2O in the intracellular. Selenocystathionine L-homocysteine-lyase (deaminating) (EC 4.4.1.8), encoded by BLD_0095 or BLD_1601 or BLD_1952 or MetaCyc_GJB4_95_MONOMER or MetaCyc_GJB4_100_MONOMER or MetaCyc_GJB4_1736_MONOMER or MetaCyc_GJB4_1737_MONOMER. KEGG R04941.
- H(+) + O-phosphonato-L-homoserine(2-) + L-selenocysteine zwitterion <-> H(+) + L-selenocystathionine + phosphate in the intracellular. O-phosphorylhomoserine:selenocysteine Se-(3-amino-3-carboxypropyl)transferase (EC 2.5.1.-, 2.5.1.48), encoded by BLD_0913. KEGG R04944.
- H(+) + L-selenocystathionine + succinate(2-) <-> L-selenocysteine zwitterion + O-succinyl-L-homoserinate(1-) in the intracellular. O4-succinyl-L-homoserine:L-selenocysteine Se-(3-amino-3-carboxypropyl)transferase (EC 2.5.1.48), encoded by BLD_0913. KEGG R04946.
- H(+) + L-alanine zwitterion + an oxidized electron acceptor + hydrogen selenide <-> AH2 + L-selenocysteine zwitterion in the intracellular. L-selenocysteine selenide-lyase (L-alanine-forming) (EC 4.4.1.16), encoded by BLD_0603 or MetaCyc_GJB4_623_MONOMER. KEGG R03599.
- H2O + Se-methyl-L-selenocysteine zwitterion <-> NH4(+) + pyruvate + methylselenol in the intracellular. Se-methyl-L-selenocysteine methaneselenol-lyase (deaminating; pyruvate-forming) (EC 4.4.1.16), encoded by BLD_0603. KEGG R09366.
- 2 H2O + 2 NADP(+) + methylselenol <-> 2 H(+) + Methylselenic acid + 2 NADPH in the intracellular. methaneselenol:NADP+ oxidoreductase (EC 1.8.1.9), encoded by BLD_1406 or BLD_1444. KEGG R09372.